# RNA degradation - Mesoplasma florum L1
KEGG pathway mfl03018
Organism: Mesoplasma florum L1 (Prokaryotes > Bacteria > Mycoplasmatota > Mesoplasma)
The steps and any description are KEGG's general ones. This genome's genes are matched to them by orthology.
Class: Genetic Information Processing > Folding, sorting and degradation

[Genes]
* Mfl468: enolase [K01689; EC 4.2.1.11]
* Mfl209: virulence associated protein, ribonuclease R [K12573; EC 3.1.13.1]
* Mfl525: ATP-dependent RNA helicase [K05592; EC 5.6.2.7]
* Mfl207: predicted HD-superfamily hydrolase [K18682; EC 3.1.-.-]
* Mfl570: putative metallo-beta lactamase hydrolase [K12574; EC 3.1.-.-]
* Mfl092: putative metallo-beta lactamase hydrolase [K12574; EC 3.1.-.-]
* Mfl174: 6-phosphofructokinase [K00850; EC 2.7.1.11]
* Mfl415: hsp70 chaperone [K04043]
